Listeria_monocytogenes_Finland_1988 (opencobra/cobratoolbox): Folate metabolism
Organism: Listeria monocytogenes
26 reactions and 19 genes.

1. 4-amino-4-deoxychorismate synthase, EC 2.6.1.85
   chorismate + L-glutamine → L-glutamate(1-) + 4-amino-4-deoxychorismate  (cytosol)
   Genes: 393127.9.peg.2721 or 393127.9.peg.2720 or 393127.9.peg.1643

2. 4-aminobenzoate synthase, EC 4.1.3.38
   4-amino-4-deoxychorismate → H+ + pyruvate + 4-Aminobenzoate  (cytosol)
   Genes: 393127.9.peg.2721

3. dihydropteroate synthase
   4-Aminobenzoate + 2-Amino-4-hydroxy-6-hydroxymethyl-7,8-dihydropteridine → H2O + Dihydropteroate  (cytosol)
   Genes: 393127.9.peg.236

4. dihydrofolate synthase, EC 6.3.2.12, 6.3.2.17
   ATP + L-glutamate(1-) + Dihydropteroate → H+ + phosphate + ADP + 7,8-Dihydrofolate  (cytosol)
   Genes: 393127.9.peg.1560 and 393127.9.peg.1560

5. dihydrofolate reductase
   NADP+ + 7,8-Dihydrofolate ⇌ NADPH + Folate  (cytosol)
   Genes: 393127.9.peg.2541 or 393127.9.peg.1891

6. dihydrofolate reductase, EC 1.5.1.3
   H+ + NADPH + 7,8-Dihydrofolate ⇌ NADP+ + 5,6,7,8-Tetrahydrofolate  (cytosol)
   Genes: 393127.9.peg.2541 or 393127.9.peg.1891

7. folylpolyglutamate synthetase
   ATP + 4 L-glutamate(1-) + 5,6,7,8-Tetrahydrofolate → 3 H2O + H+ + phosphate + ADP + pentaglutamyl folate (THF)  (cytosol)
   Genes: 393127.9.peg.1784

8. TetrahydrofolateL-glutamate gamma-ligase (ADP-forming), EC 6.3.2.17
   ATP + L-glutamate(1-) + 5,6,7,8-Tetrahydrofolate → H+ + phosphate + ADP + Tetrahydrofolyl-[Glu](2)  (cytosol)
   Genes: 393127.9.peg.1560 and 393127.9.peg.1560

9. Formate-tetrahydrofolate ligase
   ATP + 5,6,7,8-Tetrahydrofolate + Formate → phosphate + ADP + 10-Formyltetrahydrofolate  (cytosol)
   Genes: 393127.9.peg.1894

10. folylpolyglutamate synthetase (10fthf)
   ATP + 4 L-glutamate(1-) + 10-Formyltetrahydrofolate → 3 H2O + H+ + phosphate + ADP + 10-formyltetrahydrofolate-[Glu](5)  (cytosol)
   Genes: 393127.9.peg.1560 and 393127.9.peg.1560

11. methenyltetrahydrofolate cyclohydrolase, EC 1.5.1.15, 3.5.4.9
   H2O + 5,10-Methenyltetrahydrofolate ⇌ H+ + 10-Formyltetrahydrofolate  (cytosol)
   Genes: (393127.9.peg.1366 and 393127.9.peg.1366) or 393127.9.peg.1894

12. dihydropteroate synthase, EC 2.5.1.15
   4-Aminobenzoate + 6-hydroxymethyl-dihydropterin pyrophosphate → Diphosphate + Dihydropteroate  (cytosol)
   Genes: 393127.9.peg.2931

13. dihydropteroate synthase, EC 2.5.1.15
   4-Aminobenzoate + 2-Amino-4-hydroxy-6-hydroxymethyl-7,8-dihydropteridine diphosphate → Diphosphate + Dihydropteroate  (cytosol)
   Genes: 393127.9.peg.236

14. alkaline phosphatase (Dihydroneopterin), EC 3.1.3.1
   3 H2O + 7,8-dihydroneopterin 3'-triphosphate(4-) → 2 H+ + 3 phosphate + Dihydroneopterin  (cytosol)

15. dihydroneopterin aldolase
   Dihydroneopterin → 2-Amino-4-hydroxy-6-hydroxymethyl-7,8-dihydropteridine + glycolaldehyde  (cytosol)
   Genes: 393127.9.peg.237

16. 2-amino-4-hydroxy-6-hydroxymethyldihydropteridine diphosphokinase
   ATP + 2-Amino-4-hydroxy-6-hydroxymethyl-7,8-dihydropteridine → H+ + AMP + 2-Amino-4-hydroxy-6-hydroxymethyl-7,8-dihydropteridine diphosphate  (cytosol)
   Genes: 393127.9.peg.238

17. dihydroneopterin aldolase
   Dihydroneopterin → glycolaldehyde + 6-hydroxymethyl dihydropterin  (cytosol)
   Genes: 393127.9.peg.2932 or 393127.9.peg.2933

18. 6-hydroxymethyl-dihydropterin pyrophosphokinase, EC 2.7.6.3
   ATP + 6-hydroxymethyl dihydropterin → H+ + AMP + 6-hydroxymethyl-dihydropterin pyrophosphate  (cytosol)
   Genes: 393127.9.peg.2934

19. 5-formethyltetrahydrofolate cyclo-ligase, EC 6.3.3.2
   ATP + 5-formyltetrahydrofolate(2-) → phosphate + ADP + 5,10-Methenyltetrahydrofolate  (cytosol)
   Genes: 393127.9.peg.1342

20. methylenetetrahydrofolate dehydrogenase (NADP), EC 1.5.1.5
   NADP+ + 5,10-Methylenetetrahydrofolate ⇌ NADPH + 5,10-Methenyltetrahydrofolate  (cytosol)
   Genes: 393127.9.peg.1366 and 393127.9.peg.1366

21. methylenetetrahydrofolate reductase NADPH2
   NADP+ + 5-Methyltetrahydrofolate ⇌ 2 H+ + NADPH + 5,10-Methylenetetrahydrofolate  (cytosol)
   Genes: 393127.9.peg.1691

22. 5-methyltetrahydrofolate:NAD+ oxidoreductase One carbon pool by folate / Methane metabolism EC:1.5.1.20
   NAD+ + 5-Methyltetrahydrofolate ⇌ 2 H+ + NADH + 5,10-Methylenetetrahydrofolate  (cytosol)
   Genes: 393127.9.peg.1691

23. GTP 7,8-8,9-dihydrolase Folate biosynthesis EC:3.5.4.16
   H2O + GTP → Formamidopyrimidine nucleoside triphosphate  (cytosol)
   Genes: 393127.9.peg.1950

24. Formamidopyrimidine nucleoside triphosphate 7,8-8,9-dihydrolase Folate biosynthesis EC:3.5.4.16
   H2O + Formamidopyrimidine nucleoside triphosphate → H+ + Formate + 2,5-Diaminopyrimidine nucleoside triphosphate  (cytosol)
   Genes: 393127.9.peg.1950

25. GTP 7,8-8,9-dihydrolase Folate biosynthesis EC:3.5.4.16
   2,5-Diaminopyrimidine nucleoside triphosphate → 2,5-Diamino-6-(5-triphosphoryl-3,4-trihydroxy-2-oxopentyl)- amino-4-oxopyrimidine  (cytosol)
   Genes: 393127.9.peg.1950

26. 2-Amino-4-hydroxy-6-(erythro-1,2,3-trihydroxypropyl) dihydropteridine triphosphate 7,8-8,9-dihydrolase Folate biosynthesis EC:3.5.4.16
   H2O + 7,8-dihydroneopterin 3'-triphosphate(4-) → 2,5-Diamino-6-(5-triphosphoryl-3,4-trihydroxy-2-oxopentyl)- amino-4-oxopyrimidine  (cytosol)
   Genes: 393127.9.peg.1950